EMBL GEMs Prevotella bivia DSM 20514: Citric Acid Cycle
Organism: Prevotella bivia DSM 20514
9 reactions and 10 genes.
The model file names no subsystems; reactions are grouped by the subsystem or pathway that their identifiers have in BiGG, VMH, KEGG or MetaCyc, so a group may be only a fragment of its pathway.

1. Aconitase (ACONT), EC 4.2.1.3
   Citrate <-> Isocitrate  (cytosol)
   Genes: PREBIDRAFT_RS07885

2. Aconitase (half-reaction B, Isocitrate hydro-lyase) (ACONTb), EC 4.2.1.3
   Cis-Aconitate + H2O <-> Isocitrate  (cytosol)
   Genes: PREBIDRAFT_RS07885

3. Isocitrate dehydrogenase (NADP) (ICDHyr), EC 1.1.1.42
   Isocitrate + Nicotinamide adenine dinucleotide phosphate <-> 2-Oxoglutarate + CO2 + Nicotinamide adenine dinucleotide phosphate - reduced  (cytosol)
   Genes: PREBIDRAFT_RS07880

4. 2 oxoglutarate decarboxylase (OXGDC), EC 4.1.1.71
   2-Oxoglutarate + H+ -> CO2 + Succinic semialdehyde  (cytosol)
   Genes: menD

5. Aconitase (half-reaction A, Citrate hydro-lyase) (ACONTa), EC 4.2.1.3
   Citrate <-> Cis-Aconitate + H2O  (cytosol)
   Genes: PREBIDRAFT_RS07885

6. Citrate lyase (CITL), EC 4.1.3.6
   Citrate -> Acetate + Oxaloacetate  (cytosol)
   Genes: citF and citE and citD

7. Malate dehydrogenase (MDH), EC 1.1.1.37
   L-Malate + Nicotinamide adenine dinucleotide <-> H+ + Nicotinamide adenine dinucleotide - reduced + Oxaloacetate  (cytosol)
   Genes: PREBIDRAFT_RS06830

8. Fumarase (FUM), EC 4.2.1.2
   Fumarate + H2O <-> L-Malate  (cytosol)
   Genes: PREBIDRAFT_RS08850

9. Succinyl-CoA synthetase (ADP-forming) (SUCOAS), EC 6.2.1.5
   ATP + Coenzyme A + Succinate <-> ADP + Phosphate + Succinyl-CoA  (cytosol)
   Genes: sucC and sucD